Porphyrin and chlorophyll metabolism in Latilactobacillus curvatus
Subsystem of Lactobacillus curvatus strain WiKim52 (Tjmoutinho/Lactobacillus), a genome-scale metabolic model of Latilactobacillus curvatus. It holds 16 reactions and 5 genes.
The model file names no subsystems; reactions are grouped by the subsystem or pathway that their identifiers have in BiGG, VMH, KEGG or MetaCyc, so a group may be only a fragment of its pathway.

1. Coproporphyrinogen:oxygen oxidoreductase(decarboxylating), EC 1.3.3.3
   O2 + 2 H+ + CoproporphyrinogenIII <=> 2 H2O + 2 CO2 + ProtoporphyrinogenIX  (cytosol)
   Genes: 28038_._24_._peg_._1262

2. cobyrinate:L-glutamine amido-ligase (ADP-forming), EC 6.3.5.11
   2 H2O + 2 ATP + 2 L-Glutamine + Cobyrinate <=> 2 ADP + 2 Phosphate + 2 L-Glutamate + 2 H+ + Cob(II)yrinate diamide  (cytosol)
   Genes: 28038_._24_._peg_._449

3. L-Glutamate:tRNA(Glu) ligase (AMP-forming), EC 6.1.1.17, 6.1.1.24
   ATP + L-Glutamate + tRNA-Glu => PPi + AMP + H+ + L-Glutamyl-tRNA-Glu  (cytosol)
   Genes: 28038_._24_._peg_._453

4. Protoporphyrinogen-IX:oxygen oxidoreductase, EC 1.3.3.4
   6 H2O + 2 Protoporphyrin => 3 O2 + 2 ProtoporphyrinogenIX  (cytosol)

5. Uroporphyrinogen-III carboxy-lyase, EC 4.1.1.37
   4 CO2 + CoproporphyrinogenIII => 4 H+ + UroporphyrinogenIII  (cytosol)

6. S-Adenosyl-L-methionine:uroporphyrin-III C-methyltransferase, EC 2.1.1.107
   2 S-Adenosyl-L-methionine + UroporphyrinogenIII => 2 S-Adenosyl-homocysteine + H+ + Precorrin 2  (cytosol)

7. S-Adenosyl-L-methionine:uroporphyrin-III C-methyltransferase, EC 1.3.1.76
   NAD + Precorrin 2 => NADH + 2 H+ + Sirohydrochlorin  (cytosol)

8. S-Adenosyl-L-methionine:uroporphyrin-III C-methyltransferase, EC 4.99.1.4
   Sirohydrochlorin + Fe2+ => 2 H+ + Siroheme  (cytosol)

9. ATP:cobinamide Cobeta-adenosyltransferase, EC 2.5.1.17
   ATP + H+ + Cobinamide => Triphosphate + Adenosyl cobinamide  (cytosol)

10. rxn04413, EC 2.7.1.156
   GTP + Adenosyl cobinamide => GDP + H+ + Adenosyl cobinamide phosphate  (cytosol)

11. Adenosyl cobinamide phosphate guanyltransferase, EC 2.7.7.62
   GTP + Adenosyl cobinamide phosphate => PPi + H+ + Adenosylcobinamide-GDP  (cytosol)

12. Adenosylcobalamin 5'-phosphate synthase, EC 2.7.8.26
   alpha-Ribazole + Adenosylcobinamide-GDP => H+ + GMP + Calomide  (cytosol)

13. Nicotinate-nucleotide:dimethylbenzimidazole phospho-D-ribosyltransferase, EC 2.4.2.21
   Nicotinate ribonucleotide + Dimethylbenzimidazole => H+ + Niacin + alpha-Ribazole 5'-phosphate  (cytosol)

14. alpha-ribazole 5-phosphate phosphatase, EC 3.1.3.73
   H2O + alpha-Ribazole 5'-phosphate => Phosphate + alpha-Ribazole  (cytosol)

15. Fe(II):oxygen oxidoreductase, EC 1.16.3.1
   2 H2O + 4 fe3 => O2 + 4 H+ + 4 Fe2+  (cytosol)

16. protoheme ferro-lyase (protoporphyrin-forming), EC 4.99.1.1
   Protoporphyrin + Fe2+ <=> Heme + 2 H+  (cytosol)
   Genes: 28038_._24_._peg_._2026 or 28038_._24_._peg_._2027

Genes: 28038_._24_._peg_._453, 28038_._24_._peg_._1262, 28038_._24_._peg_._449, 28038_._24_._peg_._2026, 28038_._24_._peg_._2027